Metabolic pathways - Oncorhynchus mykiss (rainbow trout) (part 11 of 15)
KEGG pathway omy01100
Organism: Oncorhynchus mykiss (rainbow trout) (Eukaryotes > Animals > Fishes > other Teleostei)
The steps and any description are KEGG's general ones. This genome's genes are matched to them by orthology.

Further reactions:
* Estrone <=> Estradiol-17beta. Estradiol-17beta + NAD+ <=> Estrone + NADH + H+ (R02352, EC 1.1.1.62). Catalysed by 17beta-estradiol 17-dehydrogenase: 110487538, 110538199; 17beta-estradiol 17-dehydrogenase / very-long-chain 3-oxoacyl-CoA reductase: hsd17b12a (110492095), hsd17b12b (110506214), 110506981, 110521254, hsd20b2 (110533703); 17beta-estradiol 17-dehydrogenase / 3alpha(17beta)-hydroxysteroid dehydrogenase (NAD+): hsd17b2; 17beta-estradiol 17-dehydrogenase / 3alpha(17beta)-hydroxysteroid dehydrogenase (NAD+) / 3-oxoacyl-[acyl-carrier protein] reductase alpha subunit: hsd17b8; 17beta-estradiol 17-dehydrogenase / 3beta-hydroxysteroid 3-dehydrogenase: hsd17b7.
* Estradiol-17beta <=> 19-Oxotestosterone. 19-Oxotestosterone + Oxygen + [Reduced NADPH---hemoprotein reductase] <=> Estradiol-17beta + Formate + [Oxidized NADPH---hemoprotein reductase] + H2O (R03087, EC 1.14.14.14). Catalysed by aromatase: 110506809, 110506810, cyp19a1b.
* 19-Oxotestosterone <=> 19-Hydroxytestosterone. 19-Hydroxytestosterone + [Reduced NADPH---hemoprotein reductase] + Oxygen <=> 19-Oxotestosterone + [Oxidized NADPH---hemoprotein reductase] + 2 H2O (R04761, EC 1.14.14.14). Catalysed by aromatase: 110506809, 110506810, cyp19a1b.
* 19-Hydroxytestosterone <=> Testosterone. Testosterone + [Reduced NADPH---hemoprotein reductase] + Oxygen <=> 19-Hydroxytestosterone + [Oxidized NADPH---hemoprotein reductase] + H2O (R02501, EC 1.14.14.14). Catalysed by aromatase: 110506809, 110506810, cyp19a1b.
* Testosterone <=> Androstenediol. Testosterone + H+ + NADH <=> Androstenediol + NAD+ (R02499, EC 1.1.1.145, 5.3.3.1). Catalysed by 3beta-hydroxy-Delta5-steroid dehydrogenase / steroid Delta-isomerase: hsd3b1.
* Estriol <=> 16alpha-Hydroxyestrone. Estriol + NAD+ <=> 16alpha-Hydroxyestrone + NADH + H+ (R04681, EC 1.1.1.62). Catalysed by 17beta-estradiol 17-dehydrogenase: 110487538, 110538199; 17beta-estradiol 17-dehydrogenase / very-long-chain 3-oxoacyl-CoA reductase: hsd17b12a, hsd17b12b, 110506981, 110521254, hsd20b2; 17beta-estradiol 17-dehydrogenase / 3alpha(17beta)-hydroxysteroid dehydrogenase (NAD+): hsd17b2; 17beta-estradiol 17-dehydrogenase / 3alpha(17beta)-hydroxysteroid dehydrogenase (NAD+) / 3-oxoacyl-[acyl-carrier protein] reductase alpha subunit: hsd17b8; 17beta-estradiol 17-dehydrogenase / 3beta-hydroxysteroid 3-dehydrogenase: hsd17b7.
* Estriol <=> 16alpha-Hydroxyestrone. Estriol + NADP+ <=> 16alpha-Hydroxyestrone + NADPH + H+ (R04682, EC 1.1.1.62). Catalysed by 17beta-estradiol 17-dehydrogenase: 110487538, 110538199; 17beta-estradiol 17-dehydrogenase / very-long-chain 3-oxoacyl-CoA reductase: hsd17b12a, hsd17b12b, 110506981, 110521254, hsd20b2; 17beta-estradiol 17-dehydrogenase / 3alpha(17beta)-hydroxysteroid dehydrogenase (NAD+): hsd17b2; 17beta-estradiol 17-dehydrogenase / 3alpha(17beta)-hydroxysteroid dehydrogenase (NAD+) / 3-oxoacyl-[acyl-carrier protein] reductase alpha subunit: hsd17b8; 17beta-estradiol 17-dehydrogenase / 3beta-hydroxysteroid 3-dehydrogenase: hsd17b7.
* Estrone <=> Estradiol-17beta. Estradiol-17beta + NADP+ <=> Estrone + NADPH + H+ (R02353, EC 1.1.1.62). Catalysed by 17beta-estradiol 17-dehydrogenase: 110487538, 110538199; 17beta-estradiol 17-dehydrogenase / very-long-chain 3-oxoacyl-CoA reductase: hsd17b12a, hsd17b12b, 110506981, 110521254, hsd20b2; 17beta-estradiol 17-dehydrogenase / 3alpha(17beta)-hydroxysteroid dehydrogenase (NAD+): hsd17b2; 17beta-estradiol 17-dehydrogenase / 3alpha(17beta)-hydroxysteroid dehydrogenase (NAD+) / 3-oxoacyl-[acyl-carrier protein] reductase alpha subunit: hsd17b8; 17beta-estradiol 17-dehydrogenase / 3beta-hydroxysteroid 3-dehydrogenase: hsd17b7.
* Estrone <=> 16alpha-Hydroxyestrone. Estrone + H+ + Oxygen + NADPH <=> 16alpha-Hydroxyestrone + NADP+ + H2O (R02356, EC 1.14.14.1). Catalysed by cytochrome P450 family 3 subfamily A: 110492562, 110511934, 110514644, 110514645, 110514797, 110518927, 118936632, 118940217, 118947742.
* Thymine <=> Thymidine. Thymidine + Orthophosphate <=> Thymine + 2-Deoxy-D-ribose 1-phosphate (R01570, EC 2.4.2.4). Catalysed by thymidine phosphorylase: tymp (110499793), 110516855, 118938844, 118942878.
* Thymidine <=> dTMP. ATP + Thymidine <=> ADP + dTMP (R01567, EC 2.7.1.21). Catalysed by thymidine kinase: tk1 (100301667), tk2 (110506346), 110526280, 118940028.
* dTMP <=> dTDP. dTDP + H2O <=> dTMP + Orthophosphate (R02092, EC 3.6.1.5). Catalysed by apyrase: 110485980, 110494099, 110512886, 110514391, entpd1, entpd8.
* dTDP <=> dTTP. dTTP + H2O <=> dTDP + Orthophosphate (R02095, EC 3.6.1.5). Catalysed by apyrase: 110485980, 110494099, 110512886, 110514391, entpd1, entpd8.
* dTTP <=> dTMP. dTTP + H2O <=> dTMP + Diphosphate (R11323, EC 3.6.1.9, 3.6.1.-). Catalysed by ectonucleotide pyrophosphatase/phosphodiesterase family member 1/3: 110496257, 110522031, enpp1; putative bifunctional nucleoside triphosphate pyrophosphatase / methyltransferase: asmtl.
* Thymidine <=> dTMP. dTMP + H2O <=> Thymidine + Orthophosphate (R01569, EC 3.1.3.5, 3.1.3.89). Catalysed by 5'-nucleotidase: 110485755, nt5m, 110492911, 110493471, nt5c1aa, 110497997, 110505450, 110522547, 110522548, nt5c2l1, nt5c2a, 110536356, 118964468; 5'-deoxynucleotidase: hddc2; 5'-nucleotidase: 110498125, 110522099, 110529479.
* iGb4-Cer + UDP-N-acetyl-D-galactosamine <=> (Gal)2 (GalNAc)2 (Glc)1 (Cer)1. UDP-N-acetyl-D-galactosamine + iGb4-Cer <=> UDP + G02977 (R11322, EC 2.4.1.88). Catalysed by globoside alpha-N-acetylgalactosaminyltransferase: 110486140, 110491256, 110493996, 110499918, 110507938, 110507939, 110510239, 110538060, 110538061, 118938868, 118938904, 118943004.
* Thomsen-Friedenreich antigen <=> Sialyl T antigen. CMP-N-acetylneuraminate + Thomsen-Friedenreich antigen <=> CMP + Sialyl T antigen (R05913, EC 2.4.3.4). Catalysed by beta-galactoside alpha-2,3-sialyltransferase (sialyltransferase 4A): 110488197, 110496379; beta-galactoside alpha-2,3-sialyltransferase (sialyltransferase 4B): st3gal2 (110494626), 110520111.
* Sialyl T antigen <=> (Gal)1 (GalNAc)1 (Neu5Ac)2 (Ser/Thr)1. CMP-N-acetylneuraminate + Sialyl T antigen <=> CMP + G00027 (R05914, EC 2.4.3.3, 2.4.3.7). Catalysed by N-acetylgalactosaminide alpha-2,6-sialyltransferase (sialyltransferase 7C): st6galnac3 (110516817); N-acetylgalactosaminide alpha-2,6-sialyltransferase (sialyltransferase 7D): st6galnac4 (110523308); alpha-N-acetylgalactosaminide alpha-2,6-sialyltransferase (sialyltransferase 7A): 110488217, 110499425; alpha-N-acetylgalactosaminide alpha-2,6-sialyltransferase (sialyltransferase 7B): rtst6galnac (100135821), st6galnac2 (110486578), st6galnac (110502786), 110538981.
* (GalNAc)1 (GlcNAc)1 (Ser/Thr)1 <=> (Gal)1 (GalNAc)1 (GlcNAc)1 (Ser/Thr)1. UDP-D-galactose + G00031 <=> UDP + G00032 (R07628, EC 2.4.1.-). Catalysed by beta-1,4-galactosyltransferase 5: b4galt5.
* Biotin <=> Biotinyl-5'-AMP. ATP + Biotin <=> Diphosphate + Biotinyl-5'-AMP (R01074, EC 6.3.4.10, 6.3.4.11, 6.3.4.15, 6.3.4.9). Catalysed by biotin---protein ligase: hlcs (110537572).
* Biotinyl-5'-AMP <=> Holo-[carboxylase]. Biotinyl-5'-AMP + Apo-[carboxylase] <=> AMP + Holo-[carboxylase] (R05145, EC 6.3.4.10, 6.3.4.11, 6.3.4.15, 6.3.4.9). Catalysed by biotin---protein ligase: hlcs.
* HCO3- <=> CO2. HCO3- + H+ <=> CO2 + H2O (R10092, EC 4.2.1.1). Catalysed by carbonic anhydrase: car8 (100136673), 110492610, 110493906, 110506340, 110508819, 110512077, 110520819, ca9 (110523164), car15 (110523729), ca7 (110526286), ca6 (110532823), 110536418, 110539107, ca12 (118945763); carbonic anhydrase 2: 100135826, cahz (100135827), 110508700; carbonic anhydrase 4: ca4 (100136216), ca4b (110507749), 110530650, 110530651, 110530652, 110530653, 110530654, ca4a (110534837), ca4a (110537843).
* Starch <=> alpha-D-Glucose. Starch + H2O <=> D-Glucose + Starch (R01790, EC 3.2.1.3). Catalysed by maltase-glucoamylase: si.
* Starch <=> Dextrin. Starch <=> Dextrin + Maltose (R02112, EC 3.2.1.1). Catalysed by alpha-amylase: 110509128, 110535477.
* Maltodextrin <=> Maltose. Maltodextrin + H2O <=> Maltose (R11262, EC 3.2.1.1). Catalysed by alpha-amylase: 110509128, 110535477.
* Maltose <=> D-Glucose. Maltose + H2O <=> 2 D-Glucose (R00028, EC 3.2.1.20). Catalysed by maltase-glucoamylase: si; lysosomal alpha-glucosidase: 110494869, gaa2, gaa, 118938328.
* S-Adenosyl-L-homocysteine <=> S-Adenosyl-L-methionine. S-Adenosyl-L-methionine + Glycine <=> S-Adenosyl-L-homocysteine + Sarcosine (R00367, EC 2.1.1.20). Catalysed by glycine N-methyltransferase: gnmt (110506251).
* 6-Pyruvoyltetrahydropterin <=> 6-Lactoyl-5,6,7,8-tetrahydropterin. 6-Lactoyl-5,6,7,8-tetrahydropterin + NADP+ <=> 6-Pyruvoyltetrahydropterin + NADPH + H+ (R04285, EC 1.1.1.184, 1.1.1.21). Catalysed by aldehyde reductase: 110490236, 110500234; carbonyl reductase 1: 100135879, 100136606, 110520445, cbr1 (110527555).
* 6-Lactoyl-5,6,7,8-tetrahydropterin <=> Tetrahydrobiopterin. Tetrahydrobiopterin + NADP+ <=> 6-Lactoyl-5,6,7,8-tetrahydropterin + NADPH + H+ (R01813, EC 1.1.1.153). Catalysed by sepiapterin reductase: 110509835.
* Tetrahydrobiopterin <=> Dihydrobiopterin. Dihydrobiopterin + NADH + H+ <=> Tetrahydrobiopterin + NAD+ (R01793, EC 1.5.1.34). Catalysed by dihydropteridine reductase: qdpra (110488941), 110491900, 110505140.
* 7,8-Dihydrobiopterin <=> Sepiapterin. 7,8-Dihydrobiopterin + NADP+ <=> Sepiapterin + NADPH + H+ (R02975, EC 1.1.1.153, 1.1.1.184). Catalysed by sepiapterin reductase: 110509835; carbonyl reductase 1: 100135879, 100136606, 110520445, cbr1.
* Tetrahydrobiopterin <=> Dihydrobiopterin. Dihydrobiopterin + NADPH + H+ <=> Tetrahydrobiopterin + NADP+ (R01794, EC 1.5.1.34). Catalysed by dihydropteridine reductase: qdpra, 110491900, 110505140.
* Tetrahydrobiopterin <=> 4a-Hydroxytetrahydrobiopterin. L-Phenylalanine + Tetrahydrobiopterin + Oxygen <=> L-Tyrosine + 4a-Hydroxytetrahydrobiopterin (R07211, EC 1.14.16.1). Catalysed by phenylalanine-4-hydroxylase: pah, 110500049.
* 4a-Hydroxytetrahydrobiopterin <=> Dihydrobiopterin. 4a-Hydroxytetrahydrobiopterin <=> Dihydrobiopterin + H2O (R04734, EC 4.2.1.96). Catalysed by 4a-hydroxytetrahydrobiopterin dehydratase: pcbd1 (110502272), 110533284.
* Tetrahydrobiopterin <=> 4a-Hydroxytetrahydrobiopterin. L-Tyrosine + Tetrahydrobiopterin + Oxygen <=> 3,4-Dihydroxy-L-phenylalanine + 4a-Hydroxytetrahydrobiopterin (R07212, EC 1.14.16.2). Catalysed by tyrosine 3-monooxygenase: th, th2.
* Tetrahydrobiopterin <=> 4a-Hydroxytetrahydrobiopterin. L-Tryptophan + Tetrahydrobiopterin + Oxygen <=> 5-Hydroxy-L-tryptophan + 4a-Hydroxytetrahydrobiopterin (R07213, EC 1.14.16.4). Catalysed by tryptophan 5-monooxygenase: tph2, 110506638, tph1a, 110526507.
* Tetrahydrobiopterin <=> 6-(1'-Hydroxy-2'-oxopropyl)-tetrahydropterin. Tetrahydrobiopterin + NADP+ <=> 6-(1'-Hydroxy-2'-oxopropyl)-tetrahydropterin + NADPH + H+ (R11764, EC 1.1.1.21). Catalysed by aldehyde reductase: 110490236, 110500234.
* 6-(1'-Hydroxy-2'-oxopropyl)-tetrahydropterin <=> 6-Pyruvoyltetrahydropterin. 6-(1'-Hydroxy-2'-oxopropyl)-tetrahydropterin + NADP+ <=> 6-Pyruvoyltetrahydropterin + NADPH + H+ (R11763, EC 1.1.1.153). Catalysed by sepiapterin reductase: 110509835.
* Tetrahydrobiopterin <=> 7,8-Dihydrobiopterin. Tetrahydrobiopterin + NADP+ <=> 7,8-Dihydrobiopterin + NADPH + H+ (R11765, EC 1.5.1.3). Catalysed by dihydrofolate reductase: 110502187, zgc:153031, dhfr.
* Naringenin <=> Naringenin 7-O-beta-D-glucoside. Naringenin 7-O-beta-D-glucoside + H2O <=> Naringenin + beta-D-Glucose (R13081, EC 3.2.1.21). Catalysed by beta-glucosidase: gba3.
* N-Acetylneuraminate <=> N-Acetyl-D-mannosamine. N-Acetylneuraminate <=> N-Acetyl-D-mannosamine + Pyruvate (R01811, EC 4.1.3.3). Catalysed by N-acetylneuraminate lyase: npl (110524357).
* Tyramine <=> 4-Hydroxyphenylacetaldehyde. Tyramine + H2O + Oxygen <=> 4-Hydroxyphenylacetaldehyde + Ammonia + Hydrogen peroxide (R02382, EC 1.4.3.21, 1.4.3.4). Catalysed by monoamine oxidase: 100136729, maoa, si:ch211-127i16.2; primary-amine oxidase: 110486385, 110538408.
* Very-long-chain acyl-CoA <=> Very-long-chain trans-2,3-dehydroacyl-CoA. Very-long-chain acyl-CoA + NADP+ <=> Very-long-chain trans-2,3-dehydroacyl-CoA + NADPH + H+ (R10828, EC 1.3.1.93). Catalysed by very-long-chain enoyl-CoA reductase: tecrb (110485397), 110486719, 110489543, 110530851, tecrl2a (110535481), 110538672.
* 1,3-Diaminopropane <=> 3-Aminopropanal. 1,3-Diaminopropane + Oxygen + H2O <=> 3-Aminopropanal + Ammonia + Hydrogen peroxide (R03139, EC 1.4.3.21). Catalysed by primary-amine oxidase: 110486385, 110538408.
* (S)-4-Hydroxymandelonitrile <=> Dhurrin. Dhurrin + H2O <=> (S)-4-Hydroxymandelonitrile + beta-D-Glucose (R10035, EC 3.2.1.21). Catalysed by beta-glucosidase: gba3.
* Sphinganine <=> Sphinganine 1-phosphate. ATP + Sphinganine <=> ADP + Sphinganine 1-phosphate (R02976, EC 2.7.1.91). Catalysed by sphingosine kinase: 110485951, 110486550, 110493671, sphk2, 110536658, 110538514.
* Sphinganine 1-phosphate <=> Ethanolamine phosphate. Sphinganine 1-phosphate <=> Ethanolamine phosphate + Hexadecanal (R02464, EC 4.1.2.27). Catalysed by sphinganine-1-phosphate aldolase: 110502271, sgpl1.
* Ethanolamine phosphate <=> Acetaldehyde. Ethanolamine phosphate + H2O <=> Acetaldehyde + Ammonia + Orthophosphate (R00748, EC 4.2.3.2). Catalysed by ethanolamine-phosphate phospho-lyase: etnppl (110531931).
* Sphinganine <=> Dihydroceramide. Dihydroceramide + H2O <=> Fatty acid + Sphinganine (R06518, EC 3.5.1.23). Catalysed by dihydroceramidase: acer3 (110533681), 110537438; acid ceramidase: 110497461, 110534407; neutral ceramidase: asah2.
* Sphinganine <=> Sphinganine 1-phosphate. Sphinganine 1-phosphate + H2O <=> Sphinganine + Orthophosphate (R06520, EC 3.1.3.4). Catalysed by phospholipid phosphatase: 110485209, 110495738, 110508536, 110512914, 110521462, plpp3, 110523914, 110524325, 110524516, 110525945, 110528892, 110530523, 110536327, plpp1a, ppap2d, 118940264; sphingosine-1-phosphate phosphatase 1: 110497831, si:ch211-212g7.6 (110529718); sphingosine-1-phosphate phosphotase 2: sgpp2 (110504111).
* Phytosphingosine <=> Phytoceramide. Phytoceramide + H2O <=> Fatty acid + Phytosphingosine (R06528, EC 3.5.1.23). Catalysed by acid ceramidase: 110497461, 110534407; neutral ceramidase: asah2.
* N-Acylsphingosine <=> Ceramide 1-phosphate. ATP + N-Acylsphingosine <=> ADP + Ceramide 1-phosphate (R01495, EC 2.7.1.138). Catalysed by ceramide kinase: cerk (110490163), zgc:158263 (110491938), 110492691, 110521313, 110532722.
* N-Acylsphingosine <=> Sphingosine. Acyl-CoA + Sphingosine <=> CoA + N-Acylsphingosine (R01496, EC 2.3.1.291, 2.3.1.297, 2.3.1.298, 2.3.1.299). Catalysed by sphingoid base N-stearoyltransferase: 110499356, 110524188; sphingoid base N-palmitoyltransferase: 110492480, 110494816, cers6, 110520083, cers5; very-long-chain ceramide synthase: 110496020, 110500119, cers2a, cers4a, 110530140, 110536315; very-long-chain ceramide synthase / ultra-long-chain ceramide synthase: 110506178, 110517996.
* Sphingosine <=> Psychosine. UDP-alpha-D-galactose + Sphingosine <=> UDP + Psychosine (R01928, EC 2.4.1.47). Catalysed by ceramide galactosyltransferase: ugt8, 110516863.
* Sphingosine <=> Sphingosine 1-phosphate. Sphingosine 1-phosphate + H2O <=> Sphingosine + Orthophosphate (R06521, EC 3.1.3.4). Catalysed by phospholipid phosphatase: 110485209, 110495738, 110508536, 110512914, 110521462, plpp3, 110523914, 110524325, 110524516, 110525945, 110528892, 110530523, 110536327, plpp1a, ppap2d, 118940264; sphingosine-1-phosphate phosphatase 1: 110497831, si:ch211-212g7.6; sphingosine-1-phosphate phosphotase 2: sgpp2.
* Sphingosine <=> Psychosine. Psychosine + H2O <=> D-Galactose + Sphingosine (R13179, EC 3.2.1.46). Catalysed by galactosylceramidase: galcb (110497649).
* N-Acylsphingosine <=> Glucosylceramide. Glucosylceramide + H2O <=> D-Glucose + N-Acylsphingosine (R01498, EC 3.2.1.45). Catalysed by glucosylceramidase: gba1 (110520847); non-lysosomal glucosylceramidase: gba2 (110531614).
* N-Acylsphingosine <=> Sphingomyelin. Sphingomyelin + H2O <=> N-Acylsphingosine + Choline phosphate (R02541, EC 3.1.4.12). Catalysed by sphingomyelin phosphodiesterase: smpd1 (110510283); sphingomyelin phosphodiesterase 2: smpd2b (110527746); sphingomyelin phosphodiesterase 3: smpd3 (110494084), smpd5 (110506116), 110514161; sphingomyelin phosphodiesterase 4: 110509745, 110523528, 110525592; ectonucleotide pyrophosphatase/phosphodiesterase family member 7: 110486591, 110502780, zgc:153896 (110535350), 110538986, 118944102.
* N-Acylsphingosine <=> Galactosylceramide. Galactosylceramide + H2O <=> D-Galactose + N-Acylsphingosine (R03617, EC 3.2.1.46). Catalysed by galactosylceramidase: galcb.
* Galactosylceramide <=> GM4. Galactosylceramide + N-Acetylneuraminate <=> GM4 + H2O (R04018, EC 3.2.1.18). Catalysed by sialidase-1: neu1 (110487640), 110496100; sialidase-2/3/4: neu4 (110507234), neu3.1 (110510034), 110534041.
* Galactosylceramide <=> Sulfatide. Sulfatide + H2O <=> Galactosylceramide + Sulfate (R04856, EC 3.1.6.8). Catalysed by arylsulfatase A: arsa (110496622).
* N-Acylsphingosine <=> Ceramide 1-phosphate. Ceramide 1-phosphate + H2O <=> N-Acylsphingosine + Orthophosphate (R06522, EC 3.1.3.4). Catalysed by phospholipid phosphatase: 110485209, 110495738, 110508536, 110512914, 110521462, plpp3, 110523914, 110524325, 110524516, 110525945, 110528892, 110530523, 110536327, plpp1a, ppap2d, 118940264; sphingosine-1-phosphate phosphatase 1: 110497831, si:ch211-212g7.6; sphingosine-1-phosphate phosphotase 2: sgpp2.
* N-Acylsphingosine <=> Sphingomyelin. N-Acylsphingosine + Phosphatidylcholine <=> Sphingomyelin + 1,2-Diacyl-sn-glycerol (R08969, EC 2.7.8.27). Catalysed by sphingomyelin synthase / ceramide phosphoethanolamine synthase / phosphatidylethanolamine phospholipase C: 110491374, 110498629, sgms1b (110498980), 110528949, 110531313, 118941430.
* S-(Hydroxymethyl)glutathione <=> S-Formylglutathione. S-(Hydroxymethyl)glutathione + NAD+ <=> S-Formylglutathione + NADH + H+ (R06983, EC 1.1.1.284). Catalysed by S-(hydroxymethyl)glutathione dehydrogenase / alcohol dehydrogenase: 110488919, 110497793.
* S-Formylglutathione <=> Formate. S-Formylglutathione + H2O <=> Formate + Glutathione (R00527, EC 3.1.2.12). Catalysed by S-formylglutathione hydrolase: esd (110501736).
* (GlcNAc)2 (Man)5 (Asn)1 <=> (GlcNAc)3 (Man)5 (Asn)1. UDP-N-acetyl-D-glucosamine + G00012 <=> UDP + G00013 (R05983, EC 2.4.1.101). Catalysed by alpha-1,3-mannosyl-glycoprotein beta-1,2-N-acetylglucosaminyltransferase: 110487870, 110488311, mgat1b (110496720), mgat1a (110516080).
* (GalNAc)2 (GlcA)1 (S)2 <=> DWA-2. G12336 + H2O <=> DWA-2 + N-Acetylgalactosamine 4-sulfate (R07825, EC 3.2.1.35). Catalysed by hyaluronoglucosaminidase: 110490745, hyal3, 110492772, 110492782, 110492793, 110494019, 110494654, hyal1, 110521336, hyal4, 110527809, 110528441, si:dkey-72l14.3.
* Molybdoenzyme molybdenum cofactor <=> Thio-molybdenum cofactor. Molybdoenzyme molybdenum cofactor + L-Cysteine + Reduced acceptor + H+ <=> Thio-molybdenum cofactor + L-Alanine + H2O + Acceptor (R11583, EC 2.8.1.9). Catalysed by molybdenum cofactor sulfurtransferase: mocos (110502287), 110526526.
* Dopamine <=> 3,4-Dihydroxyphenylacetaldehyde. Dopamine + H2O + Oxygen <=> 3,4-Dihydroxyphenylacetaldehyde + Ammonia + Hydrogen peroxide (R04300, EC 1.4.3.21, 1.4.3.4). Catalysed by monoamine oxidase: 100136729, maoa, si:ch211-127i16.2; primary-amine oxidase: 110486385, 110538408.
* Dopamine <=> 3-Methoxytyramine. S-Adenosyl-L-methionine + Dopamine <=> S-Adenosyl-L-homocysteine + 3-Methoxytyramine (R04301, EC 2.1.1.6). Catalysed by catechol O-methyltransferase: comta (110492573), tomt (110503188), 110527893, comtb (118940158).
* 3-Methoxytyramine <=> 3-Methoxy-4-hydroxyphenylacetaldehyde. 3-Methoxytyramine + H2O + Oxygen <=> 3-Methoxy-4-hydroxyphenylacetaldehyde + Hydrogen peroxide + Ammonia (R04890, EC 1.4.3.4). Catalysed by monoamine oxidase: 100136729, maoa, si:ch211-127i16.2.
* 3-Methoxy-4-hydroxyphenylacetaldehyde <=> Homovanillate. 3-Methoxy-4-hydroxyphenylacetaldehyde + NAD+ + H2O <=> Homovanillate + NADH + H+ (R04888, EC 1.2.1.5). Catalysed by aldehyde dehydrogenase (NAD(P)+): 110486749, aldh3b4, 110538696.
* Homovanillate <=> 3,4-Dihydroxyphenylacetate. S-Adenosyl-L-methionine + 3,4-Dihydroxyphenylacetate <=> S-Adenosyl-L-homocysteine + Homovanillate (R03304, EC 2.1.1.6). Catalysed by catechol O-methyltransferase: comta, tomt, 110527893, comtb.
* 3-Methoxy-4-hydroxyphenylacetaldehyde <=> Homovanillate. 3-Methoxy-4-hydroxyphenylacetaldehyde + NADP+ + H2O <=> Homovanillate + NADPH + H+ (R04889, EC 1.2.1.5). Catalysed by aldehyde dehydrogenase (NAD(P)+): 110486749, aldh3b4, 110538696.
* gamma-L-Glutamyl-L-cysteine <=> 5-Oxoproline + L-Cysteine (R02743, EC 4.3.2.9). Catalysed by gamma-glutamylcyclotransferase: ggcta (110496513), 110511884, ggctb (110539228), 118938772.
* 5-Oxoproline <=> L-Glutamate. ATP + 5-Oxoproline + 2 H2O <=> ADP + Orthophosphate + L-Glutamate (R00251, EC 3.5.2.9). Catalysed by 5-oxoprolinase (ATP-hydrolysing): oplah (110535309).
* Propanoate <=> Propanoyl-CoA. ATP + Propanoate + CoA <=> AMP + Diphosphate + Propanoyl-CoA (R00925, EC 6.2.1.1, 6.2.1.17). Catalysed by acetyl-CoA synthetase: 110492305, 110509144, 110522633, acss1, acss2l, 110532102; propionyl-CoA synthetase: acss3 (110490468).
* D-Tagatose 6-phosphate <=> D-Tagatose 1,6-bisphosphate. D-Tagatose 6-phosphate + ATP <=> D-Tagatose 1,6-bisphosphate + ADP (R03236, EC 2.7.1.11). Catalysed by 6-phosphofructokinase 1: 110491922, pfkmb, pfkla, 110508777, 110528103, 110530255, 110532739, pfkpa.
* D-Tagatose 6-phosphate <=> D-Tagatose 1,6-bisphosphate. CTP + D-Tagatose 6-phosphate <=> CDP + D-Tagatose 1,6-bisphosphate (R03237, EC 2.7.1.11). Catalysed by 6-phosphofructokinase 1: 110491922, pfkmb, pfkla, 110508777, 110528103, 110530255, 110532739, pfkpa.
* D-Tagatose 6-phosphate <=> D-Tagatose 1,6-bisphosphate. UTP + D-Tagatose 6-phosphate <=> UDP + D-Tagatose 1,6-bisphosphate (R03238, EC 2.7.1.11). Catalysed by 6-phosphofructokinase 1: 110491922, pfkmb, pfkla, 110508777, 110528103, 110530255, 110532739, pfkpa.
* D-Tagatose 6-phosphate <=> D-Tagatose 1,6-bisphosphate. ITP + D-Tagatose 6-phosphate <=> IDP + D-Tagatose 1,6-bisphosphate (R03239, EC 2.7.1.11). Catalysed by 6-phosphofructokinase 1: 110491922, pfkmb, pfkla, 110508777, 110528103, 110530255, 110532739, pfkpa.
* D-myo-Inositol 1,4,5-trisphosphate <=> 1D-myo-Inositol 1,4-bisphosphate. D-myo-Inositol 1,4,5-trisphosphate + H2O <=> 1D-myo-Inositol 1,4-bisphosphate + Orthophosphate (R03394, EC 3.1.3.56). Catalysed by inositol polyphosphate 5-phosphatase INPP5A: inpp5a, 110525665, 110526894, 110536033; inositol polyphosphate 5-phosphatase INPP5J/K: 110503653, inpp5ka, inpp5ja, inpp5kb, 110523696, 110525707, 110536079.
* 1D-myo-Inositol 1,4-bisphosphate <=> myo-Inositol 4-phosphate. 1D-myo-Inositol 1,4-bisphosphate + H2O <=> myo-Inositol 4-phosphate + Orthophosphate (R03393, EC 3.1.3.57). Catalysed by inositol polyphosphate 1-phosphatase: 110494163, 110528263.
* myo-Inositol 4-phosphate <=> myo-Inositol. myo-Inositol 4-phosphate + H2O <=> myo-Inositol + Orthophosphate (R01186, EC 3.1.3.25). Catalysed by myo-inositol-1(or 4)-monophosphatase: impa1, impa2, 110535669.
* D-myo-Inositol 1,4,5-trisphosphate <=> 1D-myo-Inositol 1,3,4,5-tetrakisphosphate. 1D-myo-Inositol 1,3,4,5-tetrakisphosphate + H2O <=> D-myo-Inositol 1,4,5-trisphosphate + Orthophosphate (R03434, EC 3.1.3.62). Catalysed by multiple inositol-polyphosphate phosphatase / 2,3-bisphosphoglycerate 3-phosphatase: minpp1b, 110498981, 110528965.
* 1D-myo-Inositol 1,3,4,5-tetrakisphosphate <=> 1D-myo-Inositol 1,3,4-trisphosphate. ATP + 1D-myo-Inositol 1,3,4-trisphosphate <=> ADP + 1D-myo-Inositol 1,3,4,5-tetrakisphosphate (R03428, EC 2.7.1.159). Catalysed by inositol-1,3,4-trisphosphate 5/6-kinase / inositol-tetrakisphosphate 1-kinase: 110497861, itpk1b, 110507571, itpk1a.
* D-myo-Inositol 1,4,5-trisphosphate <=> 1D-myo-Inositol 1,4,5,6-tetrakisphosphate. ATP + D-myo-Inositol 1,4,5-trisphosphate <=> ADP + 1D-myo-Inositol 1,4,5,6-tetrakisphosphate (R05800, EC 2.7.1.151). Catalysed by inositol-polyphosphate multikinase: 110491367, ipmkb.
* 1D-myo-Inositol 1,4,5,6-tetrakisphosphate <=> 1D-myo-Inositol 1,3,4,5,6-pentakisphosphate. ATP + 1D-myo-Inositol 1,4,5,6-tetrakisphosphate <=> ADP + 1D-myo-Inositol 1,3,4,5,6-pentakisphosphate (R05801, EC 2.7.1.151). Catalysed by inositol-polyphosphate multikinase: 110491367, ipmkb.
* Putrescine <=> 4-Aminobutyraldehyde. Putrescine + Oxygen + H2O <=> 4-Aminobutyraldehyde + Ammonia + Hydrogen peroxide (R01151, EC 1.4.3.22). Catalysed by diamine oxidase: aoc1, 110535211.
* 4-Aminobutyraldehyde <=> 4-Aminobutanoate. 4-Aminobutyraldehyde + NADP+ + H2O <=> 4-Aminobutanoate + NADPH + H+ (R01986, EC 1.2.1.3). Catalysed by aldehyde dehydrogenase (NAD+): aldh3a2b, 110503243, 110503794, 110504740, 110508067, 110508068, aldh16a1, 110538859; aldehyde dehydrogenase family 9 member A1: aldh9a1a.1; aldehyde dehydrogenase family 7 member A1: aldh7a1.
* 4-Aminobutyraldehyde <=> 4-Aminobutanoate. 4-Aminobutyraldehyde + NAD+ + H2O <=> 4-Aminobutanoate + NADH + H+ (R02549, EC 1.2.1.3). Catalysed by aldehyde dehydrogenase (NAD+): aldh3a2b, 110503243, 110503794, 110504740, 110508067, 110508068, aldh16a1, 110538859; aldehyde dehydrogenase family 9 member A1: aldh9a1a.1; aldehyde dehydrogenase family 7 member A1: aldh7a1.
* N-Methylputrescine <=> 1-Methylpyrrolinium. N-Methylputrescine + Oxygen + H+ <=> 1-Methylpyrrolinium + Hydrogen peroxide + Ammonia (R04027, EC 1.4.3.21). Catalysed by primary-amine oxidase: 110486385, 110538408.
* Putrescine <=> N-Acetylputrescine. Acetyl-CoA + Putrescine <=> CoA + N-Acetylputrescine (R01154, EC 2.3.1.57). Catalysed by diamine N-acetyltransferase: sat1 (100301743), 110489635, sat2b (110491208), 110500572, 110510072, sat1a.2 (110534087), 110535378.
* Spermidine <=> Spermine. S-Adenosylmethioninamine + Spermidine <=> 5'-Methylthioadenosine + Spermine (R02869, EC 2.5.1.22). Catalysed by spermine synthase: 110510052, 110534059.
* 5-Hydroxy-L-tryptophan <=> 5-Hydroxy-N-formylkynurenine. 5-Hydroxy-L-tryptophan + Oxygen <=> 5-Hydroxy-N-formylkynurenine (R02702, EC 1.13.11.52). Catalysed by indoleamine 2,3-dioxygenase: 110525639, 110529307, ido1.
* 5-Hydroxy-N-formylkynurenine <=> 5-Hydroxykynurenine. 5-Hydroxy-N-formylkynurenine + H2O <=> 5-Hydroxykynurenine + Formate (R04911, EC 3.5.1.9). Catalysed by arylformamidase: afmid, 110495055.
* L-Noradrenaline <=> 3,4-Dihydroxymandelaldehyde. L-Noradrenaline + H2O + Oxygen <=> 3,4-Dihydroxymandelaldehyde + Ammonia + Hydrogen peroxide (R02532, EC 1.4.3.4). Catalysed by monoamine oxidase: 100136729, maoa, si:ch211-127i16.2.
* 3,4-Dihydroxymandelaldehyde <=> L-Adrenaline. L-Adrenaline + H2O + Oxygen <=> 3,4-Dihydroxymandelaldehyde + Methylamine + Hydrogen peroxide (R02919, EC 1.4.3.4). Catalysed by monoamine oxidase: 100136729, maoa, si:ch211-127i16.2.
* L-Adrenaline <=> L-Metanephrine. S-Adenosyl-L-methionine + L-Adrenaline <=> S-Adenosyl-L-homocysteine + L-Metanephrine (R02920, EC 2.1.1.6). Catalysed by catechol O-methyltransferase: comta, tomt, 110527893, comtb.
* L-Metanephrine <=> 3-Methoxy-4-hydroxyphenylglycolaldehyde. L-Metanephrine + H2O + Oxygen <=> 3-Methoxy-4-hydroxyphenylglycolaldehyde + Hydrogen peroxide + Methylamine (R04894, EC 1.4.3.4). Catalysed by monoamine oxidase: 100136729, maoa, si:ch211-127i16.2.
* 3-Methoxy-4-hydroxyphenylglycolaldehyde <=> 3-Methoxy-4-hydroxymandelate. 3-Methoxy-4-hydroxyphenylglycolaldehyde + NAD+ + H2O <=> 3-Methoxy-4-hydroxymandelate + NADH + H+ (R04891, EC 1.2.1.5). Catalysed by aldehyde dehydrogenase (NAD(P)+): 110486749, aldh3b4, 110538696.
* 3-Methoxy-4-hydroxyphenylglycolaldehyde <=> 3-Methoxy-4-hydroxymandelate. 3-Methoxy-4-hydroxyphenylglycolaldehyde + NADP+ + H2O <=> 3-Methoxy-4-hydroxymandelate + NADPH + H+ (R04892, EC 1.2.1.5). Catalysed by aldehyde dehydrogenase (NAD(P)+): 110486749, aldh3b4, 110538696.
* 3,4-Dihydroxymandelaldehyde <=> 3,4-Dihydroxyphenylethyleneglycol. 3,4-Dihydroxyphenylethyleneglycol + NAD+ <=> 3,4-Dihydroxymandelaldehyde + NADH + H+ (R04880, EC 1.1.1.1). Catalysed by S-(hydroxymethyl)glutathione dehydrogenase / alcohol dehydrogenase: 110488919, 110497793.
* 3,4-Dihydroxyphenylethyleneglycol <=> 3-Methoxy-4-hydroxyphenylethyleneglycol. S-Adenosyl-L-methionine + 3,4-Dihydroxyphenylethyleneglycol <=> S-Adenosyl-L-homocysteine + 3-Methoxy-4-hydroxyphenylethyleneglycol (R04881, EC 2.1.1.6). Catalysed by catechol O-methyltransferase: comta, tomt, 110527893, comtb.
